Pathway: Acarbose and validamycin biosynthesis - Burkholderia glumae LMG 2196 = ATCC 33617
KEGG pathway bgu00525
Organism: Burkholderia glumae LMG 2196 = ATCC 33617 (Prokaryotes > Bacteria > Betaproteobacteria > Burkholderia)
The steps and any description are KEGG's general ones. This genome's genes are matched to them by orthology.
Only part of this genome's gene assignments is listed here.
Class: Metabolism > Biosynthesis of other secondary metabolites

[Reactions]
- D-Glucose 1-phosphate => dTDP-glucose. dTTP + D-Glucose 1-phosphate <=> Diphosphate + dTDP-glucose (R02328, EC 2.7.7.24). Catalysed by glucose-1-phosphate thymidylyltransferase: rfbA (KS03_1657).
- dTDP-glucose => dTDP-4-oxo-6-deoxy-D-glucose. dTDP-glucose <=> dTDP-4-oxo-6-deoxy-D-glucose + H2O (R06513, EC 4.2.1.46). Catalysed by dTDP-glucose 4,6-dehydratase: rfbB (KS03_1656).
